One subsystem of Path2Models BMID000000142005, a genome-scale metabolic model of Myxococcus fulvus (strain ATCC BAA-855 / HW-1): 3 reactions and 4 genes.
The model assigns no subsystems; reactions are grouped by the KEGG pathway of their KEGG reaction, so a group may be only a fragment of its pathway. Arrows are two-way because the pipeline did not curate directions.

reaction | equation | compartment | EC | gene rule | PMID
retinol:NAD+ oxidoreductase | H(+) + NADH(2-) + retinal <-> all-trans-retinol + NAD(+) | intracellular | 1.1.1.1, 1.1.1.105 | LILAB_06415 or LILAB_10925 | -
retinol: NADP+ oxidoreductase | H(+) + retinal + NADPH <-> all-trans-retinol + NADP(+) | intracellular | 1.1.1.-, 1.1.1.105, 1.1.1.300 | LILAB_06415 or LILAB_10925 | -
retinyl-palmitate palmitohydrolase | H2O + all-trans-retinyl palmitate <-> H(+) + palmitate + all-trans-retinol | intracellular | 3.1.1.-, 3.1.1.1, 3.1.1.13, 3.1.1.21, 3.1.1.3, 3.1.1.64 | MetaCyc_GJEO_82_MONOMER or MetaCyc_GJEO_542_MONOMER | -

Subsystem: Retinol metabolism